EMBL GEMs Blautia obeum ATCC 29174: Folate Metabolism
Organism: Blautia obeum ATCC 29174
8 reactions and 7 genes.
The model file names no subsystems; reactions are grouped by the subsystem or pathway that their identifiers have in BiGG, VMH, KEGG or MetaCyc, so a group may be only a fragment of its pathway.

- NADPH + Folate => 7,8-Dihydrofolate + NADP+ in the cytosol. Folate reductase (EC 1.5.1.3), encoded by NQ503_RS11765.
- ATP + Formate + 5,6,7,8-Tetrahydrofolate => 10-Formyltetrahydrofolate + ADP + Phosphate in the cytosol. Formate-tetrahydrofolate ligase (EC 6.3.4.3), encoded by NQ503_RS02940.
- H2O + 5,10-Methenyltetrahydrofolate <=> 10-Formyltetrahydrofolate + H+ in the cytosol. Methenyltetrahydrofolate cyclohydrolase (EC 3.5.4.9), encoded by NQ503_RS07635 or NQ503_RS07630.
- Glycolaldehyde + H2O + NAD+ => Glycolate + 2 H+ + NADH in the cytosol. Glycolaldehyde dehydrogenase (EC 1.2.1.21), no gene assigned.
- ATP + 2 Amino 4 hydroxy 6 hydroxymethyl 7 8 dihydropteridine => AMP + H+ + 2 Amino 4 hydroxy 6 hydroxymethyl 7 8 dihydropteridine diphosphate in the cytosol. 2-amino-4-hydroxy-6-hydroxymethyldihydropteridine diphosphokinase, encoded by folK.
- 4-Aminobenzoate + 2 Amino 4 hydroxy 6 hydroxymethyl 7 8 dihydropteridine diphosphate => Dihydropteroate + Diphosphate in the cytosol. Dihydropteroate synthase (EC 2.5.1.15), encoded by folP.
- 5,10-Methylenetetrahydrofolate + NADP+ <=> 5,10-Methenyltetrahydrofolate + NADPH in the cytosol. Methylenetetrahydrofolate dehydrogenase (NADP) (EC 1.5.1.5), encoded by NQ503_RS07635.
- 2 H+ + 5,10-Methylenetetrahydrofolate + NADPH => 5-Methyltetrahydrofolate + NADP+ in the cytosol. 5 10 methylenetetrahydrofolatereductase  NADPH (EC 1.5.1.20), encoded by NQ503_RS14660.